seed.pwy125 in an organism or community that the file does not name
Subsystem of Methanothermobacter_A_sp_ (MetabioinfomicsLab/Sanguineti_2025_code), a genome-scale metabolic model of an organism or community that the file does not name. It holds 3 reactions and 1 gene.

reaction | equation | compartment | EC | gene rule | PMID
2-Methyl-3-oxopropanoate:NAD+ oxidoreductase (CoA-propanoylating) | NAD + CoA + 3-Oxo-2-methylpropanoate → CO2 + NADH + Propionyl-CoA | cytosol | 1.2.1.27 | mca_mca_bin_63425_contig_75396_1886_3250 | -
3-Oxopropanoate:NAD+ oxidoreductase (decarboxylating, CoA-acetylating) | H2O + NAD + CoA + 3-Oxo-2-methylpropanoate → H+ + NADH + H2CO3 + Propionyl-CoA | cytosol | 1.2.1.27 | mca_mca_bin_63425_contig_75396_1886_3250 | -
(S)-Methylmalonate semialdehyde:NAD+ oxidoreductase (CoA-propanoylating) | NAD + CoA + (2S)-2-methyl-3-oxopropanoate → CO2 + NADH + Propionyl-CoA | cytosol | 1.2.1.27 | mca_mca_bin_63425_contig_75396_1886_3250 | -